One subsystem of eciCW773-isozyme (HanhanXioyoge/ECOMAP), a genome-scale metabolic model of Corynebacterium glutamicum ATCC 13032: 33 reactions and 28 genes.
The model file names no subsystems; reactions are grouped by the subsystem or pathway that their identifiers have in BiGG, VMH, KEGG or MetaCyc, so a group may be only a fragment of its pathway.

1. ATP synthase (four protons for one ATP), EC 3.6.3.14
   ADP [cytosol] + 4 H+ [extracellular space] + Phosphate [cytosol] + 6.54407 prot_pool [cytosol] => ATP [cytosol] + H2O [cytosol] + 3 H+ [cytosol]
   Genes: Cgl1213 and Cgl1211 and Cgl1210 and Cgl1208 and Cgl1212 and Cgl1209 and Cgl1207 and Cgl1206

2. ATP synthase (four protons for one ATP) (reversible), EC 3.6.3.14
   ATP [cytosol] + H2O [cytosol] + 3 H+ [cytosol] + 0.335593 prot_pool [cytosol] => ADP [cytosol] + 4 H+ [extracellular space] + Phosphate [cytosol]
   Genes: Cgl1213 and Cgl1211 and Cgl1210 and Cgl1208 and Cgl1212 and Cgl1209 and Cgl1207 and Cgl1206

3. Carnitine-CoA Ligase
   ATP + CoA + L-Carnitine + 0.469777 prot_pool => ADP + L-Carnitinyl-CoA + Phosphate  (cytosol)
   Genes: Cgl1198

4. D-Carnitine-CoA Ligase
   ATP + CoA + D-Carnitine + 0.469777 prot_pool => ADP + D-carnitinyl-CoA + Phosphate  (cytosol)
   Genes: Cgl1198

5. Crotonobetaine-CoA Ligase
   ATP + CoA + crotonobetaine + 1.31598 prot_pool => ADP + Crotonobetainyl-CoA + Phosphate  (cytosol)
   Genes: Cgl1198

6. cytochrome oxidase bd (ubiquinol-8: 2 protons), EC 1.9.3.1
   2 H+ [cytosol] + 0.5 O2 [cytosol] + Ubiquinol-8 [cytosol] + 0.0198224 prot_pool [cytosol] => H2O [cytosol] + 2 H+ [extracellular space] + Ubiquinone-8 [cytosol]
   Genes: Cgl2194 and Cgl2523 and Cgl2195 and Cgl2192

7. cytochrome oxidase bo3 (ubiquinol-8: 4 protons), EC 1.9.3.1
   4 H+ [cytosol] + 0.5 O2 [cytosol] + Ubiquinol-8 [cytosol] + 0.0198224 prot_pool [cytosol] => H2O [cytosol] + 4 H+ [extracellular space] + Ubiquinone-8 [cytosol]
   Genes: Cgl2194 and Cgl2523 and Cgl2195 and Cgl2192

8. glycerol-3-phosphate dehydrogenase (ubiquinone-8), EC 1.1.99.5
   Glycerol 3-phosphate + Ubiquinone-8 + 4.96477 prot_pool => Dihydroxyacetone phosphate + Ubiquinol-8  (cytosol)
   Genes: Cgl1646

9. hydrogenase (ubiquinone-8: 2 protons), EC 1.18.99.1
   H2 [cytosol] + 2 H+ [cytosol] + Ubiquinone-8 [cytosol] => 2 H+ [extracellular space] + Ubiquinol-8 [cytosol]

10. D-lactate dehydrogenase, EC 1.1.2.4
   D-Lactate + Ubiquinone-8 + 0.0118006 prot_pool => Pyruvate + Ubiquinol-8  (cytosol)
   Genes: Cgl0901

11. pyruvate oxidase, EC 1.2.2.2
   H2O + Pyruvate + Ubiquinone-8 + 2.77378 prot_pool => Acetate + CO2 + Ubiquinol-8  (cytosol)
   Genes: Cgl2610

12. L-Lactate dehydrogenase (ubiquinone), EC 1.1.2.3
   L-Lactate + Ubiquinone-8 + 0.0258286 prot_pool => Pyruvate + Ubiquinol-8  (cytosol)
   Genes: Cgl2918

13. NADH dehydrogenase (ubiquinone-8 & 3 protons), EC 1.6.5.3
   4 H+ [cytosol] + NADH [cytosol] + Ubiquinone-8 [cytosol] + 0.302586 prot_pool [cytosol] => 3 H+ [extracellular space] + NAD+ [cytosol] + Ubiquinol-8 [cytosol]
   Genes: Cgl2729 and Cgl2731 and Cgl0269

14. NADH dehydrogenase (ubiquinone-8 ), EC 1.6.5.3
   H+ + NADH + Ubiquinone-8 + 0.0235564 prot_pool => NAD+ + Ubiquinol-8  (cytosol)
   Genes: Cgl0335

15. Nitrate reductase (Ubiquinol-8), EC 1.7.99.4
   2 H+ [cytosol] + Nitrate [cytosol] + Ubiquinol-8 [cytosol] + 6.69443 prot_pool [cytosol] => H2O [cytosol] + 2 H+ [extracellular space] + Nitrite [cytosol] + Ubiquinone-8 [cytosol]
   Genes: Cgl1186 and Cgl1187 and Cgl1188 and Cgl1189

16. nitrite Reductase (NADH), EC 1.7.1.15, 1.7.1.4
   5 H+ + 3 NADH + Nitrite => 2 H2O + 3 NAD+ + Ammonium  (cytosol)

17. succinate dehydrogenase (irreversible), EC 1.3.99.1
   Ubiquinone-8 + Succinate => Fumarate + Ubiquinol-8  (cytosol)

18. thioredoxin reductase (NADPH), EC 1.8.1.9
   H+ + NADPH + Oxidized thioredoxin + 0.0147304 prot_pool => NADP+ + Reduced thioredoxin  (cytosol)
   Genes: Cgl3090 and Cgl2976

19. cytochrome oxidase bd (menaquinol-8: 2 protons), EC 1.9.3.1
   2 H+ [cytosol] + Menaquinol 8 [cytosol] + 0.5 O2 [cytosol] + 0.0198224 prot_pool [cytosol] => H2O [cytosol] + 2 H+ [extracellular space] + Menaquinone 8 [cytosol]
   Genes: Cgl2194 and Cgl2523 and Cgl2195 and Cgl2192

20. glycerol-3-phosphate dehydrogenase (menaquinone-8), EC 1.1.99.5
   Glycerol 3-phosphate + Menaquinone 8 => Dihydroxyacetone phosphate + Menaquinol 8  (cytosol)

21. Dimethyl sulfoxide reductase (Menaquinol 8)
   Dimethyl sulfoxide [extracellular space] + Menaquinol 8 [cytosol] => Dimethyl sulfide [extracellular space] + H2O [extracellular space] + Menaquinone 8 [cytosol]

22. Hydrogenase (menaquinone8: 2 protons), EC 1.18.99.1
   H2 [cytosol] + 2 H+ [cytosol] + Menaquinone 8 [cytosol] => 2 H+ [extracellular space] + Menaquinol 8 [cytosol]

23. Nitrate reductase (Menaquinol-8)
   2 H+ [cytosol] + Menaquinol 8 [cytosol] + Nitrate [cytosol] => H2O [cytosol] + 2 H+ [extracellular space] + Menaquinone 8 [cytosol] + Nitrite [cytosol]

24. L-Lactate dehydrogenase (menaquinone), EC 1.1.2.3
   L-Lactate + Menaquinone 8 + 0.0258286 prot_pool => Menaquinol 8 + Pyruvate  (cytosol)
   Genes: Cgl2918

25. Trimethylamine N-oxide reductase (menaquinol 8)
   H+ [extracellular space] + Menaquinol 8 [cytosol] + Trimethylamine N-oxide [extracellular space] => H2O [extracellular space] + Menaquinone 8 [cytosol] + trimethylamine [extracellular space]

26. NADH dehydrogenase (menaquinone-8 & 0 protons), EC 1.6.99.3
   H+ + Menaquinone 8 + NADH + 0.0120983 prot_pool => Menaquinol 8 + NAD+  (cytosol)
   Genes: Cgl1465

27. NADH dehydrogenase (menaquinone-8 & 3 protons), EC 1.6.5.3
   4 H+ [cytosol] + Menaquinone 8 [cytosol] + NADH [cytosol] + 0.302586 prot_pool [cytosol] => 3 H+ [extracellular space] + Menaquinol 8 [cytosol] + NAD+ [cytosol]
   Genes: Cgl2729 and Cgl2731 and Cgl0269

28. Dimethyl sulfoxide reductase (Demethylmenaquinol 8)
   2-Demethylmenaquinol 8 [cytosol] + Dimethyl sulfoxide [extracellular space] => 2-Demethylmenaquinone 8 [cytosol] + Dimethyl sulfide [extracellular space] + H2O [extracellular space]

29. glycerol-3-phosphate dehydrogenase (demethylmenaquinone-8), EC 1.1.99.5
   2-Demethylmenaquinone 8 + Glycerol 3-phosphate => 2-Demethylmenaquinol 8 + Dihydroxyacetone phosphate  (cytosol)

30. Trimethylamine N-oxide reductase (demethylmenaquinol 8)
   2-Demethylmenaquinol 8 [cytosol] + H+ [extracellular space] + Trimethylamine N-oxide [extracellular space] => 2-Demethylmenaquinone 8 [cytosol] + H2O [extracellular space] + trimethylamine [extracellular space]

31. Hydrogenase (Demethylmenaquinone-8: 2 protons), EC 1.18.99.1
   2-Demethylmenaquinone 8 [cytosol] + H2 [cytosol] + 2 H+ [cytosol] => 2-Demethylmenaquinol 8 [cytosol] + 2 H+ [extracellular space]

32. NADH dehydrogenase (demethylmenaquinone-8 & 3 protons), EC 1.6.5.3
   2-Demethylmenaquinone 8 [cytosol] + 4 H+ [cytosol] + NADH [cytosol] + 0.302586 prot_pool [cytosol] => 2-Demethylmenaquinol 8 [cytosol] + 3 H+ [extracellular space] + NAD+ [cytosol]
   Genes: Cgl2729 and Cgl2731 and Cgl0269

33. NADH dehydrogenase (demethylmenaquinone-8 & 0 protons), EC 1.6.5.3
   2-Demethylmenaquinone 8 + H+ + NADH => 2-Demethylmenaquinol 8 + NAD+  (cytosol)

Genes: Cgl1213, Cgl1211, Cgl1210, Cgl1208, Cgl1212, Cgl1209, Cgl1207, Cgl1206, Cgl1198, Cgl2194, Cgl2523, Cgl2195, Cgl2192, Cgl1646, Cgl0901, Cgl2918, Cgl1465, Cgl2729, Cgl2731, Cgl0269, Cgl0335, Cgl1186, Cgl1187, Cgl1188, Cgl1189, Cgl2610, Cgl3090, Cgl2976

Subsystem: Oxidative Phosphorylation